Model Exported from COBRA Toolbox (emilpaulitz/PCM): terpenoid backbone biosynthesis, MEP/DOXP pathway
Organism: an organism or community that the file does not name
6 reactions and 9 genes.

1. 1-deoxy-D-xylulose-5-phosphate_isomeroreductase (DXPRI_h), EC 1.1.1.267
   Nicotinamide adenine dinucleotide phosphate + 2-C-Methyl-D-erythritol_4-phosphate ⇌ Nicotinamide adenine dinucleotide phosphate - reduced + H+, proton + 1-Deoxy-D-xylulose_5-phosphate  (chloroplast)
   Genes: LOC102596520 or lcl_NW_006238987.1_prot_XP_006345056.1_8749
   KEGG R05688

2. 1-deoxy-D-xylulose-5-phosphate_synthase (DXS_h), EC 2.2.1.7
   Pyruvate + H+, proton + Glyceraldehyde 3-phosphate → CO2, carbon dioxide + 1-Deoxy-D-xylulose_5-phosphate  (chloroplast)
   Genes: LOC102598525 or lcl_NW_006239163.1_prot_NP_001275130.1_23738
   KEGG R05636

3. 2-C-methyl-D-erythritol 4-phosphate cytidylyltransferase (MEPCT_h), EC 2.7.7.60
   Cytidine triphosphate + H+, proton + 2-C-Methyl-D-erythritol_4-phosphate ⇌ Diphosphate, Pyrophosphate + 4-Cytidine_5-diphospho-2-C-methyl-D-erythritol  (chloroplast)
   Genes: LOC102588399
   KEGG R05633

4. CDP-ME_kinase (CDPMEK_h), EC 2.7.1.148
   Adenosine 5-triphosphate + 4-Cytidine_5-diphospho-2-C-methyl-D-erythritol → Adenosine 5-diphosphate + H+, proton + 2-Phospho-4-cytidine_5-diphospho-2-C-methyl-D-erythritol  (chloroplast)
   Genes: LOC102601451
   KEGG R05634

5. (E)-4-hydroxy-3-methylbut-2-enyl-diphosphate synthase (HMEPS_h), EC 1.17.7.1
   H+, proton + 2 Reduced ferredoxin + 2-C-Methyl-D-erythritol 2 4-cyclodiphosphate → H2O, water + 2 Oxidized ferredoxin + [PR0101] 1-Hydroxy-2-methyl-2-butenyl_4-diphosphate  (chloroplast)
   Genes: LOC102591285 or lcl_NW_006238943.1_prot_XP_006340201.1_2811 or lcl_NW_006238943.1_prot_XP_015170680.1_2812
   KEGG R08689

6. dimethylallyltranstransferase_d0 (DMAT_h), EC 2.5.1.1
   [PR0101] Isopentenyl_diphosphate + Dimethylallyl_diphosphate → Diphosphate, Pyrophosphate + Geranyl_diphosphate  (chloroplast)
   KEGG R01658

Genes: LOC102598525, lcl_NW_006239163.1_prot_NP_001275130.1_23738, LOC102596520, lcl_NW_006238987.1_prot_XP_006345056.1_8749, LOC102588399, LOC102601451, LOC102591285, lcl_NW_006238943.1_prot_XP_006340201.1_2811, lcl_NW_006238943.1_prot_XP_015170680.1_2812